A KEGG organism pathway
Organism: Lactiplantibacillus plantarum WCFS1 (Prokaryotes > Bacteria > Bacilli > Lactiplantibacillus)
Derived from the reference map by orthology, which does not show that the pathway is active here.

[Reactions]
  Propanoyl phosphate <=> Propanoyl-CoA. Propanoyl-CoA + Orthophosphate <=> Propanoyl phosphate + CoA (R00921, EC 2.3.1.8). Catalysed by phosphate acetyltransferase: pta (lp_0807).
  2-Oxobutanoate <=> Propanoyl-CoA. 2-Oxobutanoate + CoA <=> Propanoyl-CoA + Formate (R06987, EC 2.3.1.54). Catalysed by formate C-acetyltransferase: pflB (lp_3313).
  Enzyme N6-(dihydrolipoyl)lysine => Enzyme N6-(lipoyl)lysine. Enzyme N6-(dihydrolipoyl)lysine + NAD+ <=> Enzyme N6-(lipoyl)lysine + NADH + H+ (R07618, EC 1.8.1.4). Catalysed by dihydrolipoyl dehydrogenase: pdhD (lp_2151).
  Propanoate <=> Propanoyl phosphate. ATP + Propanoate <=> ADP + Propanoyl phosphate (R01353, EC 2.7.2.1). Catalysed by acetate kinase: ack1 (lp_0210), ack2 (lp_0310), ack3 (lp_2242).
  Acetyl-CoA => Malonyl-CoA. ATP + Acetyl-CoA + HCO3- <=> ADP + Orthophosphate + Malonyl-CoA (R00742, EC 6.4.1.2). Catalysed by acetyl-CoA carboxylase, biotin carboxylase subunit: accC2 (lp_1678), accC1 (lp_0590); acetyl-CoA carboxylase carboxyl transferase subunit alpha: accA1 (lp_0592), accA2 (lp_1680); acetyl-CoA carboxylase carboxyl transferase subunit beta: accD1 (lp_0591), accD2 (lp_1679); acetyl-CoA carboxylase biotin carboxyl carrier protein: accB1 (lp_0589), accB2 (lp_1676), accB3 (lp_0362).
  2-Hydroxybutanoic acid <=> 2-Oxobutanoate. 2-Hydroxybutanoic acid + NAD+ <=> 2-Oxobutanoate + NADH + H+ (R01000, EC 1.1.1.27). Catalysed by L-lactate dehydrogenase: ldhL1 (lp_0537), hicD3 (lp_2349), ldhL2 (lp_1101), hicD2 (lp_1245), hicD1 (lp_0350).
  Propanal => Propane-1-ol. Propane-1-ol + NAD+ <=> Propanal + NADH + H+ (R02377, EC 1.1.1.202). Catalysed by 1,3-propanediol dehydrogenase: dhaT (lp_3051).

Name of this pathway: Propanoate metabolism - Lactiplantibacillus plantarum WCFS1
KEGG pathway lpl00640
Class: Metabolism > Carbohydrate metabolism
